Pathway: Fatty acid metabolism - Moschus berezovskii (Chinese forest musk deer) (part 1 of 2)
KEGG pathway mbez01212
Organism: Moschus berezovskii (Chinese forest musk deer) (Eukaryotes > Animals > Mammals > Artiodactyla)
Genes are placed on KEGG's reference pathway by orthology. The organism may not use every step.
Class: Pathway map

[Fatty acid biosynthesis, elongation (module M00083, complete in this genome)]
Step 1: Acetyl-[acyl-carrier protein] + Malonyl-[acyl-carrier protein] => Acetoacetyl-[acp]. Acetyl-[acyl-carrier protein] + Malonyl-[acyl-carrier protein] <=> Acetoacetyl-[acp] + CO2 + Acyl-carrier protein (R04355, EC 2.3.1.179, 2.3.1.85). Catalysed by fatty acid synthase, animal type: FASN (129544584); 3-oxoacyl-[acyl-carrier-protein] synthase II: OXSM (129549452).
Step 2: Acetoacetyl-[acp] => (3R)-3-Hydroxybutanoyl-[acyl-carrier protein]. (3R)-3-Hydroxybutanoyl-[acyl-carrier protein] + NADP+ <=> Acetoacetyl-[acp] + NADPH + H+ (R04533, EC 2.3.1.85, 1.1.1.-). Catalysed by fatty acid synthase, animal type: FASN; carbonyl reductase 4 / 3-oxoacyl-[acyl-carrier protein] reductase beta subunit: CBR4 (129557463).
Step 3: (3R)-3-Hydroxybutanoyl-[acyl-carrier protein] => But-2-enoyl-[acyl-carrier protein]. (3R)-3-Hydroxybutanoyl-[acyl-carrier protein] <=> But-2-enoyl-[acyl-carrier protein] + H2O (R04428, EC 2.3.1.85, 4.2.1.-). Catalysed by fatty acid synthase, animal type: FASN; 3-hydroxyacyl-thioester dehydratase, animal type: HTD2 (129547968).
Step 4: But-2-enoyl-[acyl-carrier protein] => Butyryl-[acp]. Butyryl-[acp] + NADP+ <=> But-2-enoyl-[acyl-carrier protein] + NADPH + H+ (R04430, EC 2.3.1.85, 1.3.1.-). Catalysed by fatty acid synthase, animal type: FASN; mitochondrial enoyl-[acyl-carrier protein] reductase / trans-2-enoyl-CoA reductase: MECR (129537963).
Step 5: Butyryl-[acp] + Malonyl-[acyl-carrier protein] => 3-Oxohexanoyl-[acp]. Butyryl-[acp] + Malonyl-[acyl-carrier protein] <=> 3-Oxohexanoyl-[acp] + CO2 + Acyl-carrier protein (R04952, EC 2.3.1.179, 2.3.1.85). Catalysed by fatty acid synthase, animal type: FASN; 3-oxoacyl-[acyl-carrier-protein] synthase II: OXSM.
Step 6: 3-Oxohexanoyl-[acp] => (3R)-3-Hydroxyhexanoyl-[acyl-carrier protein]. (3R)-3-Hydroxyhexanoyl-[acyl-carrier protein] + NADP+ <=> 3-Oxohexanoyl-[acp] + NADPH + H+ (R04953, EC 2.3.1.85, 1.1.1.-). Catalysed by fatty acid synthase, animal type: FASN; carbonyl reductase 4 / 3-oxoacyl-[acyl-carrier protein] reductase beta subunit: CBR4.
Step 7: (3R)-3-Hydroxyhexanoyl-[acyl-carrier protein] => trans-Hex-2-enoyl-[acp]. (3R)-3-Hydroxyhexanoyl-[acyl-carrier protein] <=> trans-Hex-2-enoyl-[acp] + H2O (R04954, EC 2.3.1.85, 4.2.1.-). Catalysed by fatty acid synthase, animal type: FASN; 3-hydroxyacyl-thioester dehydratase, animal type: HTD2.
Step 8: trans-Hex-2-enoyl-[acp] => Hexanoyl-[acp]. Hexanoyl-[acp] + NADP+ <=> trans-Hex-2-enoyl-[acp] + NADPH + H+ (R04956, EC 2.3.1.85, 1.3.1.-). Catalysed by fatty acid synthase, animal type: FASN; mitochondrial enoyl-[acyl-carrier protein] reductase / trans-2-enoyl-CoA reductase: MECR.
Step 9: Hexanoyl-[acp] + Malonyl-[acyl-carrier protein] => 3-Oxooctanoyl-[acp]. Hexanoyl-[acp] + Malonyl-[acyl-carrier protein] <=> 3-Oxooctanoyl-[acp] + CO2 + Acyl-carrier protein (R04957, EC 2.3.1.179, 2.3.1.85). Catalysed by fatty acid synthase, animal type: FASN; 3-oxoacyl-[acyl-carrier-protein] synthase II: OXSM.
Step 10: 3-Oxooctanoyl-[acp] => (3R)-3-Hydroxyoctanoyl-[acyl-carrier protein]. (3R)-3-Hydroxyoctanoyl-[acyl-carrier protein] + NADP+ <=> 3-Oxooctanoyl-[acp] + NADPH + H+ (R04536, EC 2.3.1.85, 1.1.1.-). Catalysed by fatty acid synthase, animal type: FASN; carbonyl reductase 4 / 3-oxoacyl-[acyl-carrier protein] reductase beta subunit: CBR4.
Step 11: (3R)-3-Hydroxyoctanoyl-[acyl-carrier protein] => trans-Oct-2-enoyl-[acp]. (3R)-3-Hydroxyoctanoyl-[acyl-carrier protein] <=> trans-Oct-2-enoyl-[acp] + H2O (R04537, EC 2.3.1.85, 4.2.1.-). Catalysed by fatty acid synthase, animal type: FASN; 3-hydroxyacyl-thioester dehydratase, animal type: HTD2.
Step 12: trans-Oct-2-enoyl-[acp] => Octanoyl-[acp]. Octanoyl-[acp] + NADP+ <=> trans-Oct-2-enoyl-[acp] + NADPH + H+ (R04959, EC 2.3.1.85, 1.3.1.-). Catalysed by fatty acid synthase, animal type: FASN; mitochondrial enoyl-[acyl-carrier protein] reductase / trans-2-enoyl-CoA reductase: MECR.
Step 13: Octanoyl-[acp] + Malonyl-[acyl-carrier protein] => 3-Oxodecanoyl-[acp]. Octanoyl-[acp] + Malonyl-[acyl-carrier protein] <=> 3-Oxodecanoyl-[acp] + CO2 + Acyl-carrier protein (R04960, EC 2.3.1.179, 2.3.1.85). Catalysed by fatty acid synthase, animal type: FASN; 3-oxoacyl-[acyl-carrier-protein] synthase II: OXSM.
Step 14: 3-Oxodecanoyl-[acp] => (3R)-3-Hydroxydecanoyl-[acyl-carrier protein]. (3R)-3-Hydroxydecanoyl-[acyl-carrier protein] + NADP+ <=> 3-Oxodecanoyl-[acp] + NADPH (R04534, EC 2.3.1.85, 1.1.1.-). Catalysed by fatty acid synthase, animal type: FASN; carbonyl reductase 4 / 3-oxoacyl-[acyl-carrier protein] reductase beta subunit: CBR4.
Step 15: (3R)-3-Hydroxydecanoyl-[acyl-carrier protein] => trans-Dec-2-enoyl-[acp]. (3R)-3-Hydroxydecanoyl-[acyl-carrier protein] <=> trans-Dec-2-enoyl-[acp] + H2O (R04535, EC 2.3.1.85, 4.2.1.-). Catalysed by fatty acid synthase, animal type: FASN; 3-hydroxyacyl-thioester dehydratase, animal type: HTD2.
Step 16: trans-Dec-2-enoyl-[acp] => Decanoyl-[acp]. Decanoyl-[acp] + NADP+ <=> trans-Dec-2-enoyl-[acp] + NADPH + H+ (R04962, EC 2.3.1.85, 1.3.1.-). Catalysed by fatty acid synthase, animal type: FASN; mitochondrial enoyl-[acyl-carrier protein] reductase / trans-2-enoyl-CoA reductase: MECR.
Step 17: Decanoyl-[acp] + Malonyl-[acyl-carrier protein] => 3-Oxododecanoyl-[acp]. Decanoyl-[acp] + Malonyl-[acyl-carrier protein] <=> 3-Oxododecanoyl-[acp] + CO2 + Acyl-carrier protein (R04963, EC 2.3.1.179, 2.3.1.85). Catalysed by fatty acid synthase, animal type: FASN; 3-oxoacyl-[acyl-carrier-protein] synthase II: OXSM.
Step 18: 3-Oxododecanoyl-[acp] => (3R)-3-Hydroxydodecanoyl-[acyl-carrier protein]. (3R)-3-Hydroxydodecanoyl-[acyl-carrier protein] + NADP+ <=> 3-Oxododecanoyl-[acp] + NADPH + H+ (R04964, EC 2.3.1.85, 1.1.1.-). Catalysed by fatty acid synthase, animal type: FASN; carbonyl reductase 4 / 3-oxoacyl-[acyl-carrier protein] reductase beta subunit: CBR4.
Step 19: (3R)-3-Hydroxydodecanoyl-[acyl-carrier protein] => trans-Dodec-2-enoyl-[acp]. (3R)-3-Hydroxydodecanoyl-[acyl-carrier protein] <=> trans-Dodec-2-enoyl-[acp] + H2O (R04965, EC 2.3.1.85, 4.2.1.-). Catalysed by fatty acid synthase, animal type: FASN; 3-hydroxyacyl-thioester dehydratase, animal type: HTD2.
Step 20: trans-Dodec-2-enoyl-[acp] => Dodecanoyl-[acyl-carrier protein]. Dodecanoyl-[acyl-carrier protein] + NADP+ <=> trans-Dodec-2-enoyl-[acp] + NADPH + H+ (R04725, EC 2.3.1.85, 1.3.1.-). Catalysed by fatty acid synthase, animal type: FASN; mitochondrial enoyl-[acyl-carrier protein] reductase / trans-2-enoyl-CoA reductase: MECR.
Step 21: Dodecanoyl-[acyl-carrier protein] + Malonyl-[acyl-carrier protein] => 3-Oxotetradecanoyl-[acp]. Dodecanoyl-[acyl-carrier protein] + Malonyl-[acyl-carrier protein] <=> 3-Oxotetradecanoyl-[acp] + CO2 + Acyl-carrier protein (R04726, EC 2.3.1.179, 2.3.1.85). Catalysed by fatty acid synthase, animal type: FASN; 3-oxoacyl-[acyl-carrier-protein] synthase II: OXSM.
Step 22: 3-Oxotetradecanoyl-[acp] => (3R)-3-Hydroxytetradecanoyl-[acyl-carrier protein]. (3R)-3-Hydroxytetradecanoyl-[acyl-carrier protein] + NADP+ <=> 3-Oxotetradecanoyl-[acp] + NADPH + H+ (R04566, EC 2.3.1.85, 1.1.1.-). Catalysed by fatty acid synthase, animal type: FASN; carbonyl reductase 4 / 3-oxoacyl-[acyl-carrier protein] reductase beta subunit: CBR4.
Step 23: (3R)-3-Hydroxytetradecanoyl-[acyl-carrier protein] => trans-Tetradec-2-enoyl-[acp]. (3R)-3-Hydroxytetradecanoyl-[acyl-carrier protein] <=> trans-Tetradec-2-enoyl-[acp] + H2O (R04568, EC 2.3.1.85, 4.2.1.-). Catalysed by fatty acid synthase, animal type: FASN; 3-hydroxyacyl-thioester dehydratase, animal type: HTD2.
Step 24: trans-Tetradec-2-enoyl-[acp] => Tetradecanoyl-[acp]. Tetradecanoyl-[acp] + NADP+ <=> trans-Tetradec-2-enoyl-[acp] + NADPH + H+ (R04967, EC 2.3.1.85, 1.3.1.-). Catalysed by fatty acid synthase, animal type: FASN; mitochondrial enoyl-[acyl-carrier protein] reductase / trans-2-enoyl-CoA reductase: MECR.
Step 25: Tetradecanoyl-[acp] + Malonyl-[acyl-carrier protein] => 3-Oxohexadecanoyl-[acp]. Tetradecanoyl-[acp] + Malonyl-[acyl-carrier protein] <=> 3-Oxohexadecanoyl-[acp] + CO2 + Acyl-carrier protein (R04968, EC 2.3.1.179, 2.3.1.85). Catalysed by fatty acid synthase, animal type: FASN; 3-oxoacyl-[acyl-carrier-protein] synthase II: OXSM.
Step 26: 3-Oxohexadecanoyl-[acp] => (3R)-3-Hydroxypalmitoyl-[acyl-carrier protein]. (3R)-3-Hydroxypalmitoyl-[acyl-carrier protein] + NADP+ <=> 3-Oxohexadecanoyl-[acp] + NADPH + H+ (R04543, EC 2.3.1.85, 1.1.1.-). Catalysed by fatty acid synthase, animal type: FASN; carbonyl reductase 4 / 3-oxoacyl-[acyl-carrier protein] reductase beta subunit: CBR4.
Step 27: (3R)-3-Hydroxypalmitoyl-[acyl-carrier protein] => trans-Hexadec-2-enoyl-[acp]. (3R)-3-Hydroxypalmitoyl-[acyl-carrier protein] <=> trans-Hexadec-2-enoyl-[acp] + H2O (R04544, EC 2.3.1.85, 4.2.1.-). Catalysed by fatty acid synthase, animal type: FASN; 3-hydroxyacyl-thioester dehydratase, animal type: HTD2.
Step 28: trans-Hexadec-2-enoyl-[acp] => Hexadecanoyl-[acp]. Hexadecanoyl-[acp] + NADP+ <=> trans-Hexadec-2-enoyl-[acp] + NADPH + H+ (R04970, EC 2.3.1.85, 1.3.1.-). Catalysed by fatty acid synthase, animal type: FASN; mitochondrial enoyl-[acyl-carrier protein] reductase / trans-2-enoyl-CoA reductase: MECR.

[beta-Oxidation (module M00087, complete in this genome)]
Step 1: Palmitoyl-CoA => trans-Hexadec-2-enoyl-CoA. Palmitoyl-CoA + FAD <=> trans-Hexadec-2-enoyl-CoA + FADH2 (R01279, EC 1.3.3.6, 1.3.8.7, 1.3.8.8, 1.3.8.9). Catalysed by acyl-CoA oxidase: ACOX1 (129544702), ACOX3 (129561597); acyl-CoA dehydrogenase: ACADM (129540823); long-chain-acyl-CoA dehydrogenase: ACADL (129538677); very long chain acyl-CoA dehydrogenase: ACADVL (129542624).
Step 2: trans-Hexadec-2-enoyl-CoA <=> (S)-3-Hydroxyhexadecanoyl-CoA. (S)-3-Hydroxyhexadecanoyl-CoA <=> trans-Hexadec-2-enoyl-CoA + H2O (R04738, EC 4.2.1.17). Catalysed by enoyl-CoA hydratase: ECHS1 (129555224); enoyl-CoA hydratase / 3-hydroxyacyl-CoA dehydrogenase / 3,2-trans-enoyl-CoA isomerase: EHHADH (129544984); enoyl-CoA hydratase / long-chain 3-hydroxyacyl-CoA dehydrogenase: HADHA (129539102).
Step 3: (S)-3-Hydroxyhexadecanoyl-CoA <=> 3-Oxopalmitoyl-CoA. (S)-3-Hydroxyhexadecanoyl-CoA + NAD+ <=> 3-Oxopalmitoyl-CoA + NADH + H+ (R04737, EC 1.1.1.211, 1.1.1.35). Catalysed by 3-hydroxyacyl-CoA dehydrogenase: HADH (129561791); enoyl-CoA hydratase / 3-hydroxyacyl-CoA dehydrogenase / 3,2-trans-enoyl-CoA isomerase: EHHADH; enoyl-CoA hydratase / long-chain 3-hydroxyacyl-CoA dehydrogenase: HADHA.
Step 4: 3-Oxopalmitoyl-CoA <=> Tetradecanoyl-CoA + Acetyl-CoA. Tetradecanoyl-CoA + Acetyl-CoA <=> CoA + 3-Oxopalmitoyl-CoA (R03991, EC 2.3.1.16). Catalysed by acetyl-CoA acyltransferase 2: ACAA2 (129549844); acetyl-CoA acyltransferase: HADHB (129540010); acetyl-CoA acyltransferase 1: ACAA1 (129548143).
Step 5: Tetradecanoyl-CoA => trans-Tetradec-2-enoyl-CoA. Tetradecanoyl-CoA + FAD <=> trans-Tetradec-2-enoyl-CoA + FADH2 (R03990, EC 1.3.3.6, 1.3.8.7, 1.3.8.8, 1.3.8.9). Catalysed by acyl-CoA oxidase: ACOX1, ACOX3; acyl-CoA dehydrogenase: ACADM; long-chain-acyl-CoA dehydrogenase: ACADL; very long chain acyl-CoA dehydrogenase: ACADVL.
Step 6: trans-Tetradec-2-enoyl-CoA <=> (S)-3-Hydroxytetradecanoyl-CoA. (S)-3-Hydroxytetradecanoyl-CoA <=> trans-Tetradec-2-enoyl-CoA + H2O (R04740, EC 4.2.1.17). Catalysed by enoyl-CoA hydratase: ECHS1; enoyl-CoA hydratase / 3-hydroxyacyl-CoA dehydrogenase / 3,2-trans-enoyl-CoA isomerase: EHHADH; enoyl-CoA hydratase / long-chain 3-hydroxyacyl-CoA dehydrogenase: HADHA.
Step 7: (S)-3-Hydroxytetradecanoyl-CoA <=> 3-Oxotetradecanoyl-CoA. (S)-3-Hydroxytetradecanoyl-CoA + NAD+ <=> 3-Oxotetradecanoyl-CoA + NADH (R04739, EC 1.1.1.211, 1.1.1.35). Catalysed by 3-hydroxyacyl-CoA dehydrogenase: HADH; enoyl-CoA hydratase / 3-hydroxyacyl-CoA dehydrogenase / 3,2-trans-enoyl-CoA isomerase: EHHADH; enoyl-CoA hydratase / long-chain 3-hydroxyacyl-CoA dehydrogenase: HADHA.
Step 8: 3-Oxotetradecanoyl-CoA <=> Lauroyl-CoA + Acetyl-CoA. Lauroyl-CoA + Acetyl-CoA <=> CoA + 3-Oxotetradecanoyl-CoA (R03858, EC 2.3.1.16). Catalysed by acetyl-CoA acyltransferase 2: ACAA2; acetyl-CoA acyltransferase: HADHB; acetyl-CoA acyltransferase 1: ACAA1.
Step 9: Lauroyl-CoA => 2-trans-Dodecenoyl-CoA. Lauroyl-CoA + FAD <=> 2-trans-Dodecenoyl-CoA + FADH2 (R03857, EC 1.3.3.6, 1.3.8.7, 1.3.8.8). Catalysed by acyl-CoA oxidase: ACOX1, ACOX3; acyl-CoA dehydrogenase: ACADM; long-chain-acyl-CoA dehydrogenase: ACADL.
Step 10: 2-trans-Dodecenoyl-CoA <=> (S)-3-Hydroxydodecanoyl-CoA. (S)-3-Hydroxydodecanoyl-CoA <=> 2-trans-Dodecenoyl-CoA + H2O (R04170, EC 4.2.1.17). Catalysed by enoyl-CoA hydratase: ECHS1; enoyl-CoA hydratase / 3-hydroxyacyl-CoA dehydrogenase / 3,2-trans-enoyl-CoA isomerase: EHHADH; enoyl-CoA hydratase / long-chain 3-hydroxyacyl-CoA dehydrogenase: HADHA.
Step 11: (S)-3-Hydroxydodecanoyl-CoA <=> 3-Oxododecanoyl-CoA. (S)-3-Hydroxydodecanoyl-CoA + NAD+ <=> 3-Oxododecanoyl-CoA + NADH + H+ (R04741, EC 1.1.1.211, 1.1.1.35). Catalysed by 3-hydroxyacyl-CoA dehydrogenase: HADH; enoyl-CoA hydratase / 3-hydroxyacyl-CoA dehydrogenase / 3,2-trans-enoyl-CoA isomerase: EHHADH; enoyl-CoA hydratase / long-chain 3-hydroxyacyl-CoA dehydrogenase: HADHA.
Step 12: 3-Oxododecanoyl-CoA <=> Decanoyl-CoA + Acetyl-CoA. Decanoyl-CoA + Acetyl-CoA <=> CoA + 3-Oxododecanoyl-CoA (R04742, EC 2.3.1.16). Catalysed by acetyl-CoA acyltransferase 2: ACAA2; acetyl-CoA acyltransferase: HADHB; acetyl-CoA acyltransferase 1: ACAA1.
Step 13: Decanoyl-CoA => trans-Dec-2-enoyl-CoA. Decanoyl-CoA + FAD <=> trans-Dec-2-enoyl-CoA + FADH2 (R04754, EC 1.3.3.6, 1.3.8.7, 1.3.8.8). Catalysed by acyl-CoA oxidase: ACOX1, ACOX3; acyl-CoA dehydrogenase: ACADM; long-chain-acyl-CoA dehydrogenase: ACADL.
Step 14: trans-Dec-2-enoyl-CoA <=> (S)-Hydroxydecanoyl-CoA. (S)-Hydroxydecanoyl-CoA <=> trans-Dec-2-enoyl-CoA + H2O (R04744, EC 4.2.1.17). Catalysed by enoyl-CoA hydratase: ECHS1; enoyl-CoA hydratase / 3-hydroxyacyl-CoA dehydrogenase / 3,2-trans-enoyl-CoA isomerase: EHHADH; enoyl-CoA hydratase / long-chain 3-hydroxyacyl-CoA dehydrogenase: HADHA.
Step 15: (S)-Hydroxydecanoyl-CoA <=> 3-Oxodecanoyl-CoA. (S)-Hydroxydecanoyl-CoA + NAD+ <=> 3-Oxodecanoyl-CoA + NADH + H+ (R04743, EC 1.1.1.211, 1.1.1.35). Catalysed by 3-hydroxyacyl-CoA dehydrogenase: HADH; enoyl-CoA hydratase / 3-hydroxyacyl-CoA dehydrogenase / 3,2-trans-enoyl-CoA isomerase: EHHADH; enoyl-CoA hydratase / long-chain 3-hydroxyacyl-CoA dehydrogenase: HADHA.
Step 16: 3-Oxodecanoyl-CoA <=> Octanoyl-CoA + Acetyl-CoA. Octanoyl-CoA + Acetyl-CoA <=> CoA + 3-Oxodecanoyl-CoA (R03778, EC 2.3.1.16). Catalysed by acetyl-CoA acyltransferase 2: ACAA2; acetyl-CoA acyltransferase: HADHB; acetyl-CoA acyltransferase 1: ACAA1.
Step 17: Octanoyl-CoA => trans-Oct-2-enoyl-CoA. Octanoyl-CoA + FAD <=> trans-Oct-2-enoyl-CoA + FADH2 (R03777, EC 1.3.3.6, 1.3.8.7, 1.3.8.8). Catalysed by acyl-CoA oxidase: ACOX1, ACOX3; acyl-CoA dehydrogenase: ACADM; long-chain-acyl-CoA dehydrogenase: ACADL.
Step 18: trans-Oct-2-enoyl-CoA <=> (S)-3-Hydroxyoctanoyl-CoA. (S)-3-Hydroxyoctanoyl-CoA <=> trans-Oct-2-enoyl-CoA + H2O (R04746, EC 4.2.1.17). Catalysed by enoyl-CoA hydratase: ECHS1; enoyl-CoA hydratase / 3-hydroxyacyl-CoA dehydrogenase / 3,2-trans-enoyl-CoA isomerase: EHHADH; enoyl-CoA hydratase / long-chain 3-hydroxyacyl-CoA dehydrogenase: HADHA.
Step 19: (S)-3-Hydroxyoctanoyl-CoA <=> 3-Oxooctanoyl-CoA. (S)-3-Hydroxyoctanoyl-CoA + NAD+ <=> 3-Oxooctanoyl-CoA + NADH + H+ (R04745, EC 1.1.1.211, 1.1.1.35). Catalysed by 3-hydroxyacyl-CoA dehydrogenase: HADH; enoyl-CoA hydratase / 3-hydroxyacyl-CoA dehydrogenase / 3,2-trans-enoyl-CoA isomerase: EHHADH; enoyl-CoA hydratase / long-chain 3-hydroxyacyl-CoA dehydrogenase: HADHA.
Step 20: 3-Oxooctanoyl-CoA <=> Hexanoyl-CoA + Acetyl-CoA. Hexanoyl-CoA + Acetyl-CoA <=> CoA + 3-Oxooctanoyl-CoA (R04747, EC 2.3.1.16). Catalysed by acetyl-CoA acyltransferase 2: ACAA2; acetyl-CoA acyltransferase: HADHB; acetyl-CoA acyltransferase 1: ACAA1.
Step 21: Hexanoyl-CoA => trans-Hex-2-enoyl-CoA. Hexanoyl-CoA + FAD <=> trans-Hex-2-enoyl-CoA + FADH2 (R04751, EC 1.3.3.6, 1.3.8.1, 1.3.8.5, 1.3.8.7, 1.3.8.8). Catalysed by acyl-CoA oxidase: ACOX1, ACOX3; butyryl-CoA dehydrogenase: ACADS (129542639); acyl-CoA dehydrogenase: ACADM; long-chain-acyl-CoA dehydrogenase: ACADL; short-chain 2-methylacyl-CoA dehydrogenase: ACADSB (129555272).
Step 22: trans-Hex-2-enoyl-CoA <=> (S)-Hydroxyhexanoyl-CoA. (S)-Hydroxyhexanoyl-CoA <=> trans-Hex-2-enoyl-CoA + H2O (R04749, EC 4.2.1.17). Catalysed by enoyl-CoA hydratase: ECHS1; enoyl-CoA hydratase / 3-hydroxyacyl-CoA dehydrogenase / 3,2-trans-enoyl-CoA isomerase: EHHADH; enoyl-CoA hydratase / long-chain 3-hydroxyacyl-CoA dehydrogenase: HADHA.
Step 23: (S)-Hydroxyhexanoyl-CoA <=> 3-Oxohexanoyl-CoA. (S)-Hydroxyhexanoyl-CoA + NAD+ <=> 3-Oxohexanoyl-CoA + NADH + H+ (R04748, EC 1.1.1.211, 1.1.1.35). Catalysed by 3-hydroxyacyl-CoA dehydrogenase: HADH; enoyl-CoA hydratase / 3-hydroxyacyl-CoA dehydrogenase / 3,2-trans-enoyl-CoA isomerase: EHHADH; enoyl-CoA hydratase / long-chain 3-hydroxyacyl-CoA dehydrogenase: HADHA.
